Aminoacyl-tRNA biosynthesis in Blautia wexlerae (metagenomic species pangenome msp_0076)
Subsystem of Gut microbiome atlas model msp_0076, a genome-scale metabolic model of Blautia wexlerae (metagenomic species pangenome msp_0076). It holds 18 reactions.
The model file names no subsystems; reactions are grouped by the subsystem or pathway that their identifiers have in BiGG, VMH, KEGG or MetaCyc, so a group may be only a fragment of its pathway.

reaction | equation | compartment | EC | gene rule | PMID
rxn06280: L-Tyrosine:tRNA(Tyr) ligase (AMP-forming) | ATP + H+ + L-Tyrosine + tRNA(Tyr) => PPi + AMP + L-Tyrosyl-tRNA(Tyr) | cytosol | 6.1.1.1 | - | -
rxn06300: L-Alanine:tRNA(Ala) ligase (AMP-forming) | ATP + L-Alanine + H+ + tRNA(Ala) => PPi + AMP + L-Alanyl-tRNA | cytosol | 6.1.1.7 | - | -
rxn06432: L-Arginine:tRNA(Arg) ligase (AMP-forming) | ATP + L-Arginine + H+ + tRNA(Arg) => PPi + AMP + L-Arginyl-tRNA | cytosol | 6.1.1.19 | - | -
rxn06434: L-Asparagine:tRNA(Asn) ligase (AMP-forming) | ATP + H+ + L-Asparagine + tRNA(Asn) => PPi + AMP + Asn-tRNA(Asn) | cytosol | 6.1.1.22 | - | -
rxn06435: L-Cysteine:tRNA(Cys) ligase (AMP-forming) | ATP + H+ + L-Cysteine + tRNA(Cys) => PPi + AMP + L-Cysteinyl-tRNA(Cys) | cytosol | 6.1.1.16 | - | -
rxn06437: L-Glutamine:tRNA(Gln) ligase (AMP-forming) | ATP + L-Glutamine + H+ + tRNA(Gln) => PPi + AMP + Gln-tRNA(Gln) | cytosol | 6.1.1.18 | - | -
rxn06438: Glycine:tRNA(Gly) ligase (AMP-forming) | ATP + Glycine + H+ + tRNA(Gly) => PPi + AMP + Glycyl-tRNA(Gly) | cytosol | 6.1.1.14 | - | -
rxn06439: L-Histidine:tRNA(His) ligase (AMP-forming) | ATP + H+ + L-Histidine + tRNA(His) => PPi + AMP + L-Histidyl-tRNA(His) | cytosol | 6.1.1.21 | - | -
rxn06440: L-Isoleucine:tRNA(Ile) ligase (AMP-forming) | ATP + H+ + L-Isoleucine + tRNA(Ile) => PPi + AMP + L-Isoleucyl-tRNA(Ile) | cytosol | 6.1.1.5 | - | -
rxn06441: L-Leucine:tRNA(Leu) ligase (AMP-forming) | ATP + H+ + L-Leucine + tRNA(Leu) => PPi + AMP + L-Leucyl-tRNA | cytosol | 6.1.1.4 | - | -
rxn06443: L-Methionine:tRNAMet ligase (AMP-forming) | ATP + L-Methionine + H+ + tRNA(Met) => PPi + AMP + L-Methionyl-tRNA | cytosol | 6.1.1.10 | - | -
rxn06444: L-Phenylalanine:tRNA(Ala) ligase (AMP-forming) | ATP + L-Phenylalanine + H+ + tRNA(Phe) => PPi + AMP + L-Phenylalanyl-tRNA(Phe) | cytosol | 6.1.1.20 | - | -
rxn06445: L-Proline:tRNA(Pro) ligase (AMP-forming) | ATP + H+ + L-Proline + tRNA(Pro) => PPi + AMP + L-Prolyl-tRNA(Pro) | cytosol | 6.1.1.15 | - | -
rxn06446: L-Serine:tRNA(Ser) ligase (AMP-forming) | ATP + L-Serine + tRNA(Ser) => PPi + AMP + L-Seryl-tRNA(Ser) | cytosol | 6.1.1.11 | - | -
rxn06447: L-Threonine:tRNA(Thr) ligase (AMP-forming) | ATP + L-Threonine + tRNA(Thr) => PPi + AMP + L-Threonyl-tRNA(Thr) | cytosol | 6.1.1.3 | - | -
rxn06448: L-Tryptophan -tRNA(Trp) ligase (AMP-forming) | ATP + L-Tryptophan + H+ + tRNA(Trp) => PPi + AMP + L-Tryptophanyl-tRNA(Trp) | cytosol | 6.1.1.2 | - | -
rxn06449: L-Valine:tRNAVal ligase (AMP-forming) | ATP + H+ + L-Valine + tRNA(Val) => PPi + AMP + L-Valyl-tRNA(Val) | cytosol | 6.1.1.9 | - | -
rxn06936: L-Aspartate:tRNA(Asp) ligase (AMP-forming) | ATP + L-Aspartate + H+ + tRNA(Asp) => PPi + AMP + L-Aspartyl-tRNA(Asp) | cytosol | 6.1.1.12, 6.1.1.23 | - | -